1_BLASTP (AuReMe/MeneVal): fatty acid elongation -- saturated
Organism: an organism or community that the file does not name
5 reactions and 7 genes.
The model file names no subsystems; reactions are grouped by the subsystem or pathway that their identifiers have in BiGG, VMH, KEGG or MetaCyc, so a group may be only a fragment of its pathway.

1. 3-hydroxydecanoyl-[acyl-carrier-protein] dehydratase (3-HYDROXYDECANOYL-ACP-DEHYDR-RXN)
   a (3R)-3-hydroxyacyl-[acyl-carrier protein] → a trans-2-enoyl-[acyl-carrier protein] + H2O  (cytosol)
   Genes: (c1090) or (c0217)

2. Enoyl-[acyl-carrier-protein] reductase (NADH) (ENOYL-ACP-REDUCT-NADH-RXN)
   NADH + H+ + a trans-2-enoyl-[acyl-carrier protein] → a 2,3,4-saturated fatty acyl-[acp] + NAD+  (cytosol)
   Genes: c1759

3. 3-oxoacyl-[acyl-carrier-protein] synthase I (3-OXOACYL-ACP-SYNTH-RXN)
   a malonyl-[acp] + a 2,3,4-saturated fatty acyl-[acp] + H+ → CO2 + a 3-oxoacyl-[acp] + a soluble [acyl-carrier protein]  (cytosol)
   Genes: (c1360) or (c1365) or (c2869)

4. 3-oxoacyl-[acyl-carrier protein] reductase (3-OXOACYL-ACP-REDUCT-RXN)
   a 3-oxoacyl-[acp] + NADPH + H+ → NADP+ + a (3R)-3-hydroxyacyl-[acyl-carrier protein]  (cytosol)
   Genes: c1187

5. 2,3,4-saturated fatty acyl-[acp] dehydrogenase (ENOYL-ACP-REDUCT-NADPH-RXN)
   a trans-2-enoyl-[acyl-carrier protein] + NADPH + H+ → a 2,3,4-saturated fatty acyl-[acp] + NADP+  (cytosol)
   Genes: c1759

Genes: c1090, c0217, c1187, c1360, c1365, c2869, c1759